A KEGG organism pathway
Organism: Streptococcus pneumoniae SPN994039 (serotype 3) (Prokaryotes > Bacteria > Bacilli > Streptococcus)
The steps and any description are KEGG's general ones. This genome's genes are matched to them by orthology.

[Genes]
atpA (SPN994039_13110): ATP synthase alpha chain [K02111; EC 7.1.2.2, 7.2.2.1]
atpD (SPN994039_13090): ATP synthase beta chain [K02112; EC 7.1.2.2, 7.2.2.1]
atpG (SPN994039_13100): ATP synthase gamma chain [K02115]
atpH (SPN994039_13120): putative ATP synthase delta chain [K02113]
atpC (SPN994039_13080): ATP synthase epsilon chain [K02114]
atpB (SPN994039_13140): ATP synthase [K02108]
atpF (SPN994039_13130): ATP synthase [K02109]
atpE (SPN994039_13150): ATP synthase [K02110]

Name of this pathway: Oxidative phosphorylation - Streptococcus pneumoniae SPN994039 (serotype 3)
KEGG pathway spno00190
Class: Metabolism > Energy metabolism

[Modules complete in this genome]
F-type ATPase, prokaryotes and chloroplasts (M00157)
